One subsystem of GCA_900200035.1 (dienerlab/2026_strain_course), a genome-scale metabolic model of an organism or community that the file does not name: 5 reactions and 2 genes.

1. S-Adenosyl-L-methionine:uroporphyrin-III C-methyltransferase, EC 2.1.1.107
   2 S-Adenosyl-L-methionine + UroporphyrinogenIII ⇌ H+ + 2 S-Adenosyl-homocysteine + Precorrin 2  (cytosol)
   Genes: FZTC01000012_1_202 or FZTC01000052_1_35

2. S-adenosyl-L-methionine:uroporphyrinogen-III C-methyltransferase, EC 2.1.1.107
   S-Adenosyl-L-methionine + UroporphyrinogenIII ⇌ H+ + S-Adenosyl-homocysteine + Precorrin 1  (cytosol)
   Genes: FZTC01000012_1_202 or FZTC01000052_1_35

3. S-adenosyl-L-methionine:precorrin-1 C-methyltransferase, EC 2.1.1.107
   S-Adenosyl-L-methionine + Precorrin 1 ⇌ S-Adenosyl-homocysteine + Precorrin 2  (cytosol)
   Genes: FZTC01000012_1_202 or FZTC01000052_1_35

4. S-Adenosyl-L-methionine:uroporphyrin-III C-methyltransferase, EC 1.3.1.76
   NAD + Precorrin 2 → 2 H+ + NADH + Sirohydrochlorin  (cytosol)
   Genes: FZTC01000012_1_202 or FZTC01000052_1_35

5. S-Adenosyl-L-methionine:uroporphyrin-III C-methyltransferase, EC 4.99.1.4
   Fe2+ + Sirohydrochlorin → 2 H+ + Siroheme  (cytosol)
   Genes: FZTC01000012_1_202 or FZTC01000052_1_35

Subsystem: siroheme biosynthesis